EMBL GEMs Streptococcus salivarius NCTC 8618: Membrane Metabolism
Organism: Streptococcus salivarius NCTC 8618
9 reactions.
The model file names no subsystems; reactions are grouped by the subsystem or pathway that their identifiers have in BiGG, VMH, KEGG or MetaCyc, so a group may be only a fragment of its pathway.

- 3 H+ + (S)-Methylmalonyl-CoA + 2 NADPH + Arachidic acid → CO2 + CoA + H2O + 2 NADP+ + Methyl behenic acid in the cytosol. FASm220, no gene assigned.
- 3 H+ + (S)-Methylmalonyl-CoA + 2 NADPH + Methyl behenic acid → CO2 + CoA + H2O + 2 NADP+ + Dimethyl lignoceric acid in the cytosol. FASm240, no gene assigned.
- 3 H+ + (S)-Methylmalonyl-CoA + 2 NADPH + Dimethyl lignoceric acid → CO2 + CoA + H2O + 2 NADP+ + Tri-methyl hexacosanoate in the cytosol. FASm260, no gene assigned.
- 3 H+ + (S)-Methylmalonyl-CoA + 2 NADPH + Tri-methyl hexacosanoate → CO2 + CoA + H2O + 2 NADP+ + Tetra-methyl octacosanoate in the cytosol. FASm280, no gene assigned.
- 2 H+ + 2 Tetra-methyl octacosanoate + Phthiocerol A → 2 H2O + Phthiocerol dimycocerosate A (Mtb) in the cytosol. PDIMAS, no gene assigned.
- 14 H+ + 2 Malonyl-CoA + 2 (S)-Methylmalonyl-CoA + 10 NADPH + Eicosanoyl-ACP (n-C20:0) → 2 CO2 + 4 CoA + 5 H2O + 10 NADP+ + Phthiocerol precursor bound ACP in the cytosol. PREPTHS, no gene assigned.
- H2O + Phthiocerol precursor bound ACP → Acyl carrier protein + H+ + Phthiocerol precursor in the cytosol. PREPHACPH, no gene assigned.
- H+ + Phthiocerol precursor → CO2 + Phthiodolone in the cytosol. PHTHDLS, no gene assigned.
- S-Adenosyl-L-methionine + NADPH + Phthiodolone → S-Adenosyl-L-homocysteine + NADP+ + Phthiocerol A in the cytosol. PHTHS, no gene assigned.